Pyruvate metabolism in an organism or community that the file does not name
Subsystem of PST_pao1_temp_biomass_v3 (gregmedlock/psy_recon), a genome-scale metabolic model of an organism or community that the file does not name. It holds 7 reactions and 9 genes.
The model file names no subsystems; reactions are grouped by the subsystem or pathway that their identifiers have in BiGG, VMH, KEGG or MetaCyc, so a group may be only a fragment of its pathway.

reaction | equation | compartment | EC | gene rule | PMID
rxn00149_c0: Pyruvaldehyde:NAD+ oxidoreductase | H2O + NAD + 2-Oxopropanal ⇌ NADH + Pyruvate + 2 H+ | cytosol | 1.2.1.22, 1.2.1.23, 1.2.1.3 | PSPTO_2680 | -
rxn00147_c0: ATP:pyruvate,water phosphotransferase | H2O + ATP + Pyruvate → Phosphate + AMP + Phosphoenolpyruvate + 3 H+ | cytosol | 2.7.9.2 | PSPTO_2292 | -
rxn00330_c0: acetyl-CoA:glyoxylate C-acetyltransferase (thioester-hydrolysing, carboxymethyl-forming) | H2O + Acetyl-CoA + Glyoxalate → CoA + H+ + L-Malate | cytosol | 2.3.3.9, 4.1.3.2 | PSPTO_0480 or PSPTO_3559 | -
rxn00159_c0: (S)-malate:NAD+ oxidoreductase (decarboxylating) | NAD + L-Malate → NADH + CO2 + Pyruvate | cytosol | 1.1.1.38, 1.1.1.39 | PSPTO_3924 | -
rxn00161_c0: (S)-Malate:NADP+ oxidoreductase(oxaloacetate-decarboxylating) | NADP + L-Malate → NADPH + CO2 + Pyruvate | cytosol | 1.1.1.40 | PSPTO_5134 | -
rxn00935_c0: (S)-Malate:(acceptor) oxidoreductase | FAD + H+ + L-Malate ⇌ Oxaloacetate + FADH2 | cytosol | 1.1.5.4 | PSPTO_1136 | -
rxn01053_c0: (S)-lactaldehyde:NAD+ oxidoreductase | H2O + NAD + L-Lactaldehyde ⇌ NADH + 2 H+ + L-Lactate | cytosol | 1.2.1.-, 1.2.1.21, 1.2.1.22 | PSPTO_1558 or PSPTO_0092 | -